A KEGG organism pathway
Organism: Capnocytophaga sp. H2931 (Prokaryotes > Bacteria > Bacteroidota > Capnocytophaga)
The steps and any description are KEGG's general ones. This genome's genes are matched to them by orthology.

## Reactions
  (R)-Methylmalonyl-CoA <=> Succinyl-CoA (R00833, EC 5.4.99.2). Catalysed by methylmalonyl-CoA mutase: CGC52_00515.
  Propanoyl-CoA <=> Propionyladenylate. Propionyladenylate + CoA <=> AMP + Propanoyl-CoA (R00926, EC 6.2.1.1). Catalysed by acetyl-CoA synthetase: acs (CGC52_08880).
  Propionyladenylate <=> Propanoate. ATP + Propanoate <=> Diphosphate + Propionyladenylate (R01354, EC 6.2.1.1). Catalysed by acetyl-CoA synthetase: acs.
  Propanoyl phosphate <=> Propanoyl-CoA. Propanoyl-CoA + Orthophosphate <=> Propanoyl phosphate + CoA (R00921, EC 2.3.1.8). Catalysed by phosphate acetyltransferase: CGC52_10800.
  2-Oxobutanoate <=> Propanoyl-CoA. 2-Oxobutanoate + CoA <=> Propanoyl-CoA + Formate (R06987, EC 2.3.1.54). Catalysed by formate C-acetyltransferase: pflB (CGC52_10950).
  Enzyme N6-(dihydrolipoyl)lysine => Enzyme N6-(lipoyl)lysine. Enzyme N6-(dihydrolipoyl)lysine + NAD+ <=> Enzyme N6-(lipoyl)lysine + NADH + H+ (R07618, EC 1.8.1.4). Catalysed by dihydrolipoyl dehydrogenase: lpdA (CGC52_01575), lpdA (CGC52_02375).
  Propanoate <=> Propanoyl phosphate. ATP + Propanoate <=> ADP + Propanoyl phosphate (R01353, EC 2.7.2.1). Catalysed by acetate kinase: CGC52_10805.
  Acetyl-CoA => Malonyl-CoA. ATP + Acetyl-CoA + HCO3- <=> ADP + Orthophosphate + Malonyl-CoA (R00742, EC 6.4.1.2). Catalysed by acetyl-CoA carboxylase, biotin carboxylase subunit: accC (CGC52_02335); acetyl-CoA carboxylase carboxyl transferase subunit alpha: CGC52_09635; acetyl-CoA carboxylase carboxyl transferase subunit beta: CGC52_07630; acetyl-CoA carboxylase biotin carboxyl carrier protein: accB (CGC52_02330).
  Succinate <=> Succinyl-CoA. ATP + Succinate + CoA <=> ADP + Orthophosphate + Succinyl-CoA (R00405, EC 6.2.1.5). Catalysed by succinyl-CoA synthetase alpha subunit: CGC52_00775; succinyl-CoA synthetase beta subunit: CGC52_02275.
  Glycerone phosphate => Methylglyoxal. Glycerone phosphate <=> Methylglyoxal + Orthophosphate (R01016, EC 4.2.3.3). Catalysed by methylglyoxal synthase: CGC52_04995.

The pathway described above: Propanoate metabolism - Capnocytophaga sp. H2931
KEGG pathway capq00640
Class: Metabolism > Carbohydrate metabolism
